One subsystem of EMBL GEMs bacterium SIT6, a genome-scale metabolic model of bacterium SIT6: 6 reactions and 4 genes.
The model file names no subsystems; reactions are grouped by the subsystem or pathway that their identifiers have in BiGG, VMH, KEGG or MetaCyc, so a group may be only a fragment of its pathway.

1. D-serine dehydrogenase
   NADP+ + D-Serine <=> 2-Aminomalonate semialdehyde + H+ + NADPH  (cytosol)
   Genes: WP_062356075.1

2. L-serine dehydrogenase, EC 1.1.1.276
   NADP+ + L-Serine <=> 2-Aminomalonate semialdehyde + H+ + NADPH  (cytosol)
   Genes: WP_062356075.1

3. Glycerate kinase, EC 2.7.1.31
   ATP + (R)-Glycerate => D-Glycerate 2-phosphate + ADP + H+  (cytosol)

4. Phosphoserine phosphatase (L-serine), EC 3.1.3.3
   H2O + O-Phospho-L-serine => Phosphate + L-Serine  (cytosol)
   Genes: WP_062350885.1

5. Glycine hydroxymethyltransferase, reversible, EC 2.1.2.1
   L-Serine + 5,6,7,8-Tetrahydrofolate <=> Glycine + H2O + 5,10-Methylenetetrahydrofolate  (cytosol)
   Genes: WP_062351538.1

6. Glycine C-acetyltransferase, EC 2.3.1.37
   Acetyl-CoA + Glycine <=> L-2-Amino-3-oxobutanoate + CoA  (cytosol)
   Genes: WP_062351348.1

Subsystem: Glycine and Serine Metabolism